AGORA2 Salmonella enterica subsp enterica serovar Dublin str CT 02021853, a genome-scale metabolic model of Salmonella enterica subsp enterica serovar Dublin str CT 02021853: subsystems with one or two reactions

Polycyclic aromatic hydrocarbon degradation
1. Salicylate hydroxylase (EC 1.14.13.1) (1H2NPTH)
   1-Hydroxy-2-naphthoate + 2 H+ + NADH + O2 → 1,2-Naphthalenediol + CO2 + H2O + NAD+  (cytosol)
   Genes: WP_000150106.1
2. salicylate,NADH:oxygen oxidoreductase (1-hydroxylating, decarboxylating) (SALCACD), EC 1.14.13.1
   H+ + NADH + O2 + Salicylic acid, o-Hydroxybenzoic acid → Catechol + CO2 + H2O + NAD+  (cytosol)
   Genes: WP_000150106.1

Chlorocyclohexane and chlorobenzene degradation
1. 2-chloro-2,5-dihydro-5-oxofuran-2-acetate lyase (decyclizing) (2CLDHOFAL)
   2-Chloro-cis,cis-muconate + H+ ⇌ Hydrochloric Acid + trans-4-Carboxymethylenebut-2-en-4-olide  (cytosol)
   Genes: WP_001129708.1
2. (2R)-2-chloro-2,5-dihydro-5-oxofuran-2-acetate lyase (ring-opening) (2RCDHOFAL)
   2-Chloro-2,5-dihydro-5-oxofuran-2-acetate ⇌ 3-Chloro-cis,cis-muconate + H+  (cytosol)
   Genes: WP_001129708.1

Toluene degradation
1. (3S)-3-Hydroxyacyl-CoA:NAD+ oxidoreductase (3HACOAOR)
   (Hydroxymethylphenyl)succinyl-CoA + NAD+ ⇌ Benzoylsuccinyl-CoA + H+ + NADH  (cytosol)
   Genes: SED_RS21040 or SED_RS13435
2. 4-Carboxymethyl-4-methylbut-2-en-1,4-olide methylmutase (CMMBMM)
   4-Methylmuconolactone ⇌ 3-Methylmuconolactone  (cytosol)
   Genes: WP_000098736.1

Carbon fixation pathways in prokaryotes
1. 3-Hydroxypropionyl-CoA hydro-lyase (3HPCOAHL)
   3-hydroxypropanoyl-CoA(4-) ⇌ H2O + acryloyl-CoA(4-)  (cytosol)
   Genes: (SED_RS21040 or SED_RS13435) or (WP_001069124.1 or SED_RS06940)

alpha-Linolenic acid metabolism
1. 8-[(1R,2R)-3-oxo-2-{(Z)-pent-2-enyl}cyclopentyl]octanoate:NADP+ 4-oxidoreductase (3OPCPOOR)
   8-[(1R,2R)-3-Oxo-2-{(Z)-pent-2-enyl}cyclopentyl]octanoate + NADP+ ⇌ 9(S),13(S)-12-Oxo-PDA + H+ + NADPH  (cytosol)
   Genes: WP_000814354.1

Glycine, serine and threonine metabolism
1. 2-Aminobut-2-enoate aminohydrolase (spontaneous) (ABAH)
   2-Aminobut-2-enoate + H2O ⇌ 2-Oxobutanoate + Ammonium  (cytosol)
   Genes: SED_RS06600

Phosphonate and phosphinate metabolism
1. 2 aminoethylphosphonate pyruvate transaminase (AEPPT), EC 2.6.1.37
   (2-Aminoethyl)phosphonate + Pyruvate → L-alanine + Phosphonoacetaldehyde  (cytosol)
   Genes: SED_RS02645

Atrazine degradation
1. biuret amidohydrolase (BUAMDH)
   Biuret + H2O ⇌ Allophanate + Ammonium  (cytosol)
   Genes: SED_RS18205 or WP_000114987.1
2. Biuret amidohydrolase (BURTADH)
   Biuret + H2O + H+ ⇌ CO2 + Ammonium + Urea  (cytosol)
   Genes: SED_RS18205 or WP_000114987.1

Transport, extracellular
1. Benzamide diffusion extracellular to periplasm (BZAMtex)
   Benzamide [extracellular space] ⇌ Benzamide [periplasm]

Benzoate degradation
1. 1,2-dihydrodihydroxybenzoate dehydrogenase (BZDIOLDH), EC 1.3.1.25
   cis-1,2-dihydroxycyclohexa-3,5-diene-1-carboxylate + NAD+ → Catechol + CO2 + H+ + NADH  (cytosol)
   Genes: WP_001112177.1
2. 4-Carboxy-2-hydroxymuconate semialdehyde Hydrolase (CHMSAH)
   4-Carboxy-2-hydroxymuconate semialdehyde + H2O ⇌ 4-Carboxy-2-oxo-4-pentenoate + Formate + H+  (cytosol)
   Genes: SED_RS11670

C5-branched dibasic acid metabolism
1. (3S)-citryl-CoA oxaloacetate-lyase (acetyl-CoA-forming) (CCOAOAAL)
   (3S)-Citryl-CoA ⇌ Acetyl-CoA + H+ + Oxaloacetate  (cytosol)
   Genes: WP_000478653.1 or SED_RS10760

Oxidative phosphorylation
1. Cytochrome c peroxidase (CCP), EC 1.11.1.5
   2 Ferrocytochrome C + Hydrogen peroxide + 2 H+ → 2 Ferricytochrome c + 2 H2O  (cytosol)
   Genes: WP_000724474.1
2. Inorganic Diphosphatase (PPA), EC 3.6.1.1
   H2O + Diphosphate → H+ + 2 phosphate  (cytosol)
   Genes: (SED_RS23145 or WP_000055079.1) or WP_001231952.1

Biosynthesis of siderophore group nonribosomal peptides
1. isochorismatase (ICHORT), EC 3.3.2.1
   H2O + Isochorismate → 2,3-Dihydro-2,3-dihydroxybenzoate + Pyruvate  (cytosol)
   Genes: SED_RS03710 or WP_001007166.1
2. 2,3-dihydro-2,3-dihydroxybenzoate dehydrogenase (DHBD), EC 1.3.1.28
   2,3-Dihydro-2,3-dihydroxybenzoate + NAD+ ⇌ 2,3-Dihydroxybenzoate + H+ + NADH  (cytosol)
   Genes: SED_RS03715

Nicotine degradation
1. 2,6-dihydroxypseudooxynicotine hydrolase (DHPONHL)
   2,6-Dihydroxypseudooxynicotine + H2O ⇌ 2,6-Dihydroxypyridine + 4-Methylaminobutyrate + H+  (cytosol)
   Genes: SED_RS11670
2. 2,3-Dimethylmalate pyruvate-lyase (DMMPL)
   2,3-Dimethylmalate ⇌ Propionate + Pyruvate  (cytosol)
   Genes: WP_000640013.1

tRNA Charging
1. glutamyl-tRNA reductase (GLUTRR), EC 1.2.1.70
   L-Glutamyl-tRNA(Glu) + H+ + NADPH → L-Glutamate 1-semialdehyde + NADP+ + tRNA (Glu)  (cytosol)
   Genes: WP_000173210.1 or SED_RS07790
2. Glutamyl-tRNA synthetase (GLUTRS), EC 6.1.1.17
   ATP + L-glutamate + tRNA (Glu) → AMP + L-Glutamyl-tRNA(Glu) + Diphosphate  (cytosol)
   Genes: SED_RS13600

Inorganic ion metabolism
1. Hg:NADP+ oxidoreductase (HGOR)
   Mercury + NADP+ ⇌ H+ + Hg2+ + NADPH  (cytosol)
   Genes: SED_RS11795

Xylene degradation
1. 2-Hydroxy-6-oxo-7-methylocta-2,4-dienoate acylhydrolase (HMODAH)
   2-Hydroxy-6-oxo-7-methylocta-2,4-dienoate + H2O ⇌ H+ + Isobutyrate, 2-Methylpropanoate + 2-Oxopent-4-enoate  (cytosol)
   Genes: SED_RS11670
2. 2-hydroxymuconic semi-aldehyde (m-xylene) (HMSALD)
   Acetate + H+ + 2-Oxopent-4-enoate ⇌ 2-Hydroxy-6-oxo-hept-2,4-dienoate + H2O  (cytosol)
   Genes: SED_RS11670

Arachidonic acid metabolism
1. Glutathione Peroxidase (HMR_0960), EC 1.11.1.9
   5(S)-HPETE(1-) + 2 Reduced glutathione → 5(S)-HETE + Oxidized glutathione + H2O  (cytosol)
   Genes: SED_RS09970 or WP_001181565.1

Histone phosphorylation
1. [Protein]-L-serine epimerase (LSERE)
   Protein serine ⇌ [Protein]-D-serine  (cytosol)
   Genes: SED_RS21805 or WP_000201805.1
2. ATP:protein-L-histidine N(pi)-phosphotransferase (PHPT)
   ATP + Protein histidine → ADP + H+ + Protein N-pros-phosphohistidine  (cytosol)
   Genes: SED_RS17400 or SED_RS13175 or WP_000095689.1

Limonene and pinene degradation
1. cis-2-Methyl-5-isopropylhexa-2,5-dienal dehydrogenase (MIPHDDH)
   cis-2-Methyl-5-isopropylhexa-2,5-dienal + H2O + NAD+ ⇌ cis-2-Methyl-5-isopropylhexa-2,5-dienoic acid + 2 H+ + NADH  (cytosol)
   Genes: SED_RS18860 or WP_001289141.1 or WP_000799940.1
2. trans-2-Methyl-5-isopropylhexa-2,5-dienal dehydrogenase (TMIPHDH)
   H2O + NAD+ + trans-2-Methyl-5-isopropylhexa-2,5-dienal ⇌ 2 H+ + NADH + trans-2-Methyl-5-isopropylhexa-2,5-dienoic acid  (cytosol)
   Genes: WP_000799940.1 or WP_001289141.1 or SED_RS18860

Alkaloid synthesis
1. N-Methylputrescine:Oxygen Oxidoreductase (Deaminating) (NMPTRCOX), EC 1.4.3.6
   N-methylputrescinium(2+) + O2 → 1-methylpyrrolinium + Hydrogen peroxide + Ammonium  (cytosol)
   Genes: WP_001094307.1

Chloroalkane and chloroalkene degradation
1. 3-Oxopropanoate hydro-lyase (OPHL)
   3-oxopropanoate ⇌ H2O + Propynoate  (cytosol)
   Genes: WP_000157764.1

D-Arginine and D-ornithine metabolism
1. Ornithine racemase (ORNR)
   Ornithine ⇌ D-ornithinium(1+)  (cytosol)
   Genes: SED_RS13435 or SED_RS21040

Oxalate metabolism
1. Oxalate:CoA ligase (AMP-forming) (OXACOAL), EC 6.2.1.8
   ATP + CoA + H+ + oxalate(2-) ⇌ AMP + oxalyl-CoA + Diphosphate  (cytosol)
   Genes: WP_000153654.1 or SED_RS11700

Cyanoamino acid metabolism
1. (Z)-phenylacetaldehyde-oxime hydro-lyase (PACALDOHL)
   (Z)-Phenylacetaldehyde oxime ⇌ Benzyl cyanide + H2O  (cytosol)
   Genes: SED_RS22285 or WP_000976814.1 or SED_RS07660 or WP_000197910.1 or SED_RS21670

Aminophosphonate metabolism
1. phosphonoacetaldehyde hydrolase (PACTH), EC 3.11.1.1
   H2O + Phosphonoacetaldehyde → Acetaldehyde + phosphate  (cytosol)
   Genes: SED_RS02650 or WP_001675137.1

CoA catabolism
1. (R)-Pantetheine Amidohydrolase (PNTEH), EC 3.5.1.92
   H2O + pantetheine → cysteaminium + (R)-Pantothenate  (cytosol)
   Genes: SED_RS10145 or WP_000368464.1
2. ATP:Pantothenate 4-Phosphotransferase (r0679), EC 2.7.1.33
   N-[(R)-pantothenoyl]-L-cysteinate + ATP ⇌ N-((R)-4-Phosphopantothenoyl)-L-cysteine + ADP + H+  (cytosol)
   Genes: SED_RS21845

Lipoate metabolism
1. RE1944 (RE1944C), EC 2.3.1.65
   ATP + Lipoate ⇌ lipoyl-AMP(1-) + Diphosphate  (cytosol)
   Genes: SED_RS23910 or SED_RS23915

Phosphatidylinositol phosphate metabolism
1. RE3270C
   H2O + 1-phosphatidyl-1D-myo-inositol 3-phosphate(3-) ⇌ 1-phosphatidyl-1D-myo-inositol(1-) + phosphate  (cytosol)
   Genes: WP_000106854.1

Carbon fixation in photosynthetic organisms
1. Sedoheptulose 1,7-bisphosphate 1-phosphohydrolase (S17BPH)
   H2O + Sedoheptulose 1,7-bisphosphate → phosphate + Sedoheptulose 7-phosphate  (cytosol)
   Genes: SED_RS11900

Isoquinoline alkaloid biosynthesis
1. S-Adenosyl-L-methionine:unsaturated-phospholipid methyltransferase (SALMMT)
   S-Adenosyl-L-methionine + Phospholipid olefinic fatty acid ⇌ S-Adenosyl-L-homocysteine + H+ + Phospholipid methylene fatty acid  (cytosol)
   Genes: SED_RS20980

Bile acid synthesis
1. Alcohol Dehydrogenase Bile Acid Biosynthesis (r0739)
   NAD+ + 5beta-cholestane-3alpha,7alpha,26-triol ⇌ H+ + NADH + 3alpha,7alpha-dihydroxy-5beta-cholestan-26-al  (cytosol)
   Genes: WP_000645184.1 or WP_000152558.1 or WP_000864924.1 or SED_RS07930 or SED_RS08865 or SED_RS23405